One subsystem of SRR9205626.asm1 (Gibbons-Lab/2021_microbiome_course_data), a genome-scale metabolic model of an organism or community that the file does not name: 27 reactions and 21 genes.
The model file names no subsystems; reactions are grouped by the subsystem or pathway that their identifiers have in BiGG, VMH, KEGG or MetaCyc, so a group may be only a fragment of its pathway.

1. Acireductone dioxygenase, EC 1.13.11.54
   1,2-Dihydroxy-5-(methylthio)pent-1-en-3-one + O2 => 4-Methylthio-2-oxobutanoate + Formate + H+  (cytosol)
   Rhea 24504, 24505; KEGG R07364; MetaNetX MNXR95227

2. Methionine transaminase, EC 2.6.1.5, 2.6.1.57
   4-Methylthio-2-oxobutanoate + L-Glutamate <=> 2-Oxoglutarate + H+ + L-Methionine  (cytosol)
   Genes: k141_83_6 or k141_96_100
   Rhea 25796, 25797; KEGG R07396; MetaNetX MNXR95923

3. Methionine adenosyltransferase, EC 2.5.1.6
   ATP + H2O + L-Methionine => S-Adenosyl-L-methionine + Phosphate + Diphosphate  (cytosol)
   Genes: k141_74_70 or (k141_104_16 and k141_74_70)
   Rhea 21080, 21081; KEGG R00177; MetaNetX MNXR101407

4. Cytosine 5 methyltransferase, EC 2.1.1.37
   S-Adenosyl-L-methionine + Cytosine <=> 5-Methylcytosine + S-Adenosyl-L-homocysteine + H+  (cytosol)
   MetaNetX MNXR97062

5. S-adenosylhomocysteine nucleosidase, EC 3.2.2.9
   S-Adenosyl-L-homocysteine + H2O => Adenine + S-Ribosyl-L-homocysteine  (cytosol)
   Genes: k141_79_14
   Rhea 17805, 17806; KEGG R00194; MetaNetX MNXR95625

6. Adenosylhomocysteinase, EC 3.3.1.1
   S-Adenosyl-L-homocysteine + H2O <=> Adenosine + L-Homocysteine  (cytosol)
   Genes: k141_66_42
   Rhea 21708, 21709; KEGG R00192; MetaNetX MNXR95492

7. Cystathionine beta synthase, EC 4.2.1.22
   L-Homocysteine + L-Serine => L-Cystathionine + H2O  (cytosol)
   Genes: k141_10_120 or k141_58_9
   Rhea 10112, 10113; KEGG R01290; MetaNetX MNXR97019

8. Cystathionine g lyase, EC 4.4.1.1
   L-Cystathionine + H2O => 2-Oxobutanoate + L-Cysteine + Ammonium  (cytosol)
   Genes: k141_63_28 or k141_84_15
   Rhea 14005, 14006; KEGG R01001; MetaNetX MNXR97012

9. Metb1 (rev), EC 2.5.1.48
   O Acetyl L homoserine + L-Cysteine <=> Acetate + L-Cystathionine + H+  (cytosol)
   Genes: k141_63_28 or k141_95_4
   Rhea 30931, 30932; KEGG R03217; MetaNetX MNXR95637

10. HCYSS2
   Acetate + H+ + L-Homocysteine + Sulfite + Oxidized thioredoxin => O Acetyl L homoserine + Reduced thioredoxin + Thiosulfate  (cytosol)
   Genes: k141_84_15

11. O acetylhomoserine  thiol  lyase, EC 2.5.1.49
   O Acetyl L homoserine + Methanethiol => Acetate + H+ + L-Methionine  (cytosol)
   Genes: k141_84_15 or (k141_58_9 and k141_95_4)
   Rhea 10048, 10049; KEGG R00651; MetaNetX MNXR95634

12. Methionine g lyase, EC 4.4.1.11
   H2O + L-Methionine => 2-Oxobutanoate + Methanethiol + Ammonium  (cytosol)
   Genes: k141_84_15
   Rhea 23800, 23801; KEGG R00654; MetaNetX MNXR101474

13. Methionine oxidation (spontaneous)
   Hydrogen peroxide + L-Methionine => H2O + L-Methionine Sulfoxide  (cytosol)
   Genes: none (spontaneous)
   MetaNetX MNXR101479

14. L-methionine-S-oxide reductase, EC 1.8.4.13, 1.8.4.14
   L-Methionine Sulfoxide + Reduced thioredoxin => H2O + L-Methionine + Oxidized thioredoxin  (cytosol)
   Genes: k141_10_42 or k141_84_120 or (k141_10_42 and k141_71_46) or (k141_10_42 and k141_84_120) or (k141_71_46 and k141_94_54) or (k141_84_120 and k141_94_54)
   KEGG R02025; MetaNetX MNXR101484

15. Methionine oxidation 2 (spontaneous)
   Hydrogen peroxide + L-Methionine => H2O + L-methionine-R-sulfoxide  (cytosol)
   Genes: none (spontaneous)
   MetaNetX MNXR138590

16. L-methionine-R-sulfoxide reductase, EC 1.8.4.14
   L-methionine-R-sulfoxide + Reduced thioredoxin => H2O + L-Methionine + Oxidized thioredoxin  (cytosol)
   Genes: k141_10_42 or k141_84_120 or (k141_10_42 and k141_71_46) or (k141_10_42 and k141_84_120) or (k141_71_46 and k141_94_54) or (k141_84_120 and k141_94_54)
   KEGG R07608; MetaNetX MNXR138594

17. MS_1
   L-Homocysteine + 5 Methyltetrahydropteroyltri L glutamate C25H36N8O12 <=> Tetrahydropteroyltri L glutamate C24H34N8O12 + L-Methionine  (cytosol)
   Genes: k141_51_346

18. O acetylhomoserine  thiol  lyase, EC 2.5.1.49
   O Acetyl L homoserine + Hydrogen sulfide => Acetate + H+ + L-Homocysteine  (cytosol)
   Genes: k141_84_15 or k141_95_4
   Rhea 27822, 27823; KEGG R01287; MetaNetX MNXR95631

19. Homocysteine S-methyltransferase, EC 2.1.1.10
   S-Adenosyl-L-methionine + L-Homocysteine => S-Adenosyl-L-homocysteine + H+ + L-Methionine  (cytosol)
   Genes: k141_71_88 or k141_79_19
   Rhea 21820, 21821; KEGG R00650; MetaNetX MNXR100577

20. Methionine synthase, EC 2.1.1.13
   5-Methyltetrahydrofolate + L-Homocysteine => H+ + L-Methionine + 5,6,7,8-Tetrahydrofolate  (cytosol)
   Genes: k141_71_88
   Rhea 11172, 11173; KEGG R00946; MetaNetX MNXR101481

21. O succinylhomoserine lyase  H2S, EC 2.5.1.-, 2.5.1.48
   Hydrogen sulfide + O-Succinyl-L-homoserine <=> L-Homocysteine + Succinate + H+  (cytosol)
   Genes: k141_84_15 or k141_95_4
   Rhea 27826, 27827; KEGG R01288; MetaNetX MNXR104382

22. O-succinylhomoserine lyase (H2S), EC 2.5.1.-, 2.5.1.48
   Hydrogen sulfide + O-Succinyl-L-homoserine <=> H+ + L-Homocysteine + Succinate  (cytosol)
   Genes: k141_84_15 or k141_95_4
   Rhea 27826, 27827; KEGG R01288; MetaNetX MNXR104382

23. Cystathionine b-lyase, EC 4.4.1.8
   L-Cystathionine + H2O => L-Homocysteine + Ammonium + Pyruvate  (cytosol)
   Genes: k141_40_46 or k141_63_28 or k141_84_15 or k141_96_315
   Rhea 13965, 13966; KEGG R01286; MetaNetX MNXR96469

24. O-succinylhomoserine lyase (L-cysteine), EC 2.5.1.48
   L-Cysteine + O-Succinyl-L-homoserine => L-Cystathionine + H+ + Succinate  (cytosol)
   Genes: k141_63_28 or k141_84_15 or k141_95_4
   Rhea 20397, 20398; KEGG R03260; MetaNetX MNXR104380

25. Homoserine O trans acetylase, EC 2.3.1.31
   Acetyl-CoA + L-Homoserine => O Acetyl L homoserine + CoA  (cytosol)
   Genes: k141_83_4 or k141_84_15
   Rhea 13701, 13702; KEGG R01776; MetaNetX MNXR100736

26. Homoserine O-succinyltransferase, EC 2.3.1.46
   L-Homoserine + Succinyl-CoA => CoA + O-Succinyl-L-homoserine  (cytosol)
   Genes: k141_83_4
   Rhea 22008, 22009; KEGG R01777; MetaNetX MNXR100741

27. O succinylhomoserine lyase  elimination   reversible, EC 2.5.1.48, 4.2.99.9
   H2O + O-Succinyl-L-homoserine => 2-Oxobutanoate + H+ + Ammonium + Succinate  (cytosol)
   Genes: k141_95_4
   KEGG R00999; MetaNetX MNXR104384

Genes: k141_79_14, k141_66_42, k141_84_15, k141_58_9, k141_95_4, k141_83_6, k141_96_100, k141_63_28, k141_40_46, k141_96_315, k141_10_120, k141_71_88, k141_79_19, k141_83_4, k141_74_70, k141_104_16, k141_10_42, k141_84_120, k141_71_46, k141_94_54, k141_51_346

Subsystem: Methionine Metabolism